Organism: Homo sapiens
Category: Metabolite Pathway / Metabolic

Description
A triglyceride (TG, triacylglycerol, TAG, or triacylglyceride) is an ester derived from glycerol and three fatty acids. Triglycerides are the main constituents of body fat in humans and other animals, as well as vegetable fat. They are also present in the blood to enable the bidirectional transference of adipose fat and blood glucose from the liver, and are a major component of human skin oils. (Wikipedia) De novo biosynthesis of triglycerides is also known as the phosphatidic acid pathway, and it is mainly associated with the liver and adipose tissue. All membrane-localized enzymes are coloured dark green in the image. First, dihydroxyacetone phosphate (or glycerone phosphate) from glycolysis is used by the cytosolic enzyme glycerol-3-phosphate dehydrogenase [NAD(+)] to synthesize sn-glycerol 3-phosphate. Second, the mitochondrial outer membrane enzyme glycerol-3-phosphate acyltransferase esterifies an acyl-group to the sn-1 position of sn-glycerol 3-phosphate to form 1-acyl-sn-glycerol 3-phosphate (lysophosphatidic acid or LPA). The next three steps are localized to the endoplasmic reticulum membrane. The enzyme 1-acyl-sn-glycerol-3-phosphate acyltransferase converts LPA into phosphatidic acid (1,2-diacyl-sn-glycerol 3-phosphate) by esterifying an acyl-group to the sn-2 position of the glycerol backbone. Next, magnesium-dependent phosphatidate phosphatase catalyzes the conversion of phosphatidic acid into diacylglycerol. Last, the enzyme diacylglycerol O-acyltransferase synthesizes triacylglycerol from diacylglycerol and a fatty acyl-CoA.

Proteins
Glycerol-3-phosphate acyltransferase 1, mitochondrial (GPAM, Q9HCL2); Glycerol-3-phosphate dehydrogenase [NAD(+)], cytoplasmic (GPD1, P21695); 1-acyl-sn-glycerol-3-phosphate acyltransferase alpha (AGPAT1, Q99943); Diacylglycerol O-acyltransferase 1 (DGAT1, O75907); Phosphatidate phosphatase LPIN1 (LPIN1, Q14693)

Metabolites
Coenzyme A; DG(20:3(8Z,11Z,14Z)/20:4(8Z,11Z,14Z,17Z)/0:0); Dihomo-gamma-Linolenoyl-CoA; Dihydroxyacetone phosphate; Eicosatetraenoyl-CoA; Glycerol 3-phosphate; Hydrogen Ion; LPA(20:3(8Z,11Z,14Z)/0:0); NAD; NADH; PA(20:3(8Z,11Z,14Z)/20:4(8Z,11Z,14Z,17Z)); Phosphate; TG(20:3(8Z,11Z,14Z)/20:4(8Z,11Z,14Z,17Z)/20:3(8Z,11Z,14Z)); Water

Reactions
1. NADH + Dihydroxyacetone phosphate + Hydrogen Ion => NAD + Glycerol 3-phosphate; catalyst: Glycerol-3-phosphate dehydrogenase [NAD(+)], cytoplasmic (GPD1)
2. Dihomo-gamma-Linolenoyl-CoA + Glycerol 3-phosphate => Coenzyme A + LPA(20:3(8Z,11Z,14Z)/0:0); catalyst: Glycerol-3-phosphate acyltransferase 1, mitochondrial (GPAM)
3. Eicosatetraenoyl-CoA + LPA(20:3(8Z,11Z,14Z)/0:0) => Coenzyme A + PA(20:3(8Z,11Z,14Z)/20:4(8Z,11Z,14Z,17Z)); catalyst: 1-acyl-sn-glycerol-3-phosphate acyltransferase alpha (AGPAT1)
4. Water + PA(20:3(8Z,11Z,14Z)/20:4(8Z,11Z,14Z,17Z)) => DG(20:3(8Z,11Z,14Z)/20:4(8Z,11Z,14Z,17Z)/0:0) + Phosphate; catalyst: Phosphatidate phosphatase LPIN1 (LPIN1)
5. DG(20:3(8Z,11Z,14Z)/20:4(8Z,11Z,14Z,17Z)/0:0) + Dihomo-gamma-Linolenoyl-CoA => Coenzyme A + TG(20:3(8Z,11Z,14Z)/20:4(8Z,11Z,14Z,17Z)/20:3(8Z,11Z,14Z)); catalyst: Diacylglycerol O-acyltransferase 1 (DGAT1)

Linked pathways
Glycolysis via Dihydroxyacetone phosphate

References
PMID 18238778, PMID 21873652, PMID 16214399, PMID 8944226, PMID 24549054, PMID 7772607, PMID 14702039, PMID 17974005

Pathway: De Novo Triacylglycerol Biosynthesis TG(20:3(8Z,11Z,14Z)/20:4(8Z,11Z,14Z,17Z)/20:3(8Z,11Z,14Z)) (SMP0035144, PW036046)